Tryptophan metabolism in an organism or community that the file does not name
Subsystem of SRR9222442.asm1 (Gibbons-Lab/2021_microbiome_course_data), a genome-scale metabolic model of an organism or community that the file does not name. It holds 3 reactions and 7 genes.
The model file names no subsystems; reactions are grouped by the subsystem or pathway that their identifiers have in BiGG, VMH, KEGG or MetaCyc, so a group may be only a fragment of its pathway.

1. Aldehyde dehydrogenase (indole-3-acetaldehyde, NAD) (ALDD20x), EC 1.2.1.3
   H2O + Indole 3 acetaldehyde + NAD+ -> 2 H+ + Indole 3 acetate + NADH  (cytosol)
   Genes: k141_299_17 or k141_645_266
   Rhea 30867, 30868; KEGG R02678; MetaNetX MNXR95744

2. ODH2E
   2 Oxoadipate + CoA + NAD+ -> CO2 + Glutaryl-CoA mitochondria + NADH  (cytosol)
   Genes: k141_811_90

3. Tryptophan transaminase (TRPTA), EC 2.6.1.27
   2-Oxoglutarate + L-Tryptophan <-> L-Glutamate + Indolepyruvate  (cytosol)
   Genes: k141_1016_71 or k141_208_38 or k141_2_169 or k141_527_4
   Rhea 14093, 14094; KEGG R00684; MetaNetX MNXR104947